AGORA2 Escherichia coli EC302 04: Heme synthesis
Organism: Escherichia coli EC302 04
9 reactions and 11 genes.

reaction | equation | compartment | EC | gene rule | PMID
Ferrochelatase, Cytosol | Fe2+ + Protoporphyrin => 2 H+ + Protoheme | cytosol | - | C381_RS19525 | -
Heme O synthase | Farnesyl diphosphate + H2O + Protoheme => Heme O + Diphosphate | cytosol | 2.5.1.- | C381_RS19280 | -
glutamate-1-semialdehyde aminotransferase | L-Glutamate 1-semialdehyde <=> 5-Amino-4-oxopentanoate | cytosol | 5.4.3.8 | C381_RS03405 | -
Porphobilinogen Synthase | 2 5-Amino-4-oxopentanoate => 2 H2O + H+ + Porphobilinogen | cytosol | 4.2.1.24 | C381_RS18980 | -
Hydroxymethylbilane Synthase | H2O + 4 Porphobilinogen => Hydroxymethylbilane + 4 Ammonium | cytosol | 2.5.1.61, 4.3.1.8 | C381_RS16520 | -
Uroporphyrinogen-Iii Synthase | Hydroxymethylbilane => H2O + Uroporphyrinogen III | cytosol | 4.2.1.75 | (WP_000026078.1 or C381_RS16525) or (C381_RS18820 or WP_001275892.1) | -
Uroporphyrinogen Decarboxylase (Uroporphyrinogen Iii) | 4 H+ + Uroporphyrinogen III => 4 CO2 + Coproporphyrinogen III | cytosol | 4.1.1.37 | C381_RS16785 | -
Coproporphyrinogen Oxidase (O2 Required) | Coproporphyrinogen III + 2 H+ + O2 => 2 CO2 + 2 H2O + Protoporphyrinogen IX | cytosol | 1.3.3.3 | C381_RS18340 | -
uroporphyrinogen decarboxylase (uroporphyrinogen I) | UroporphyrinogenI + 4 H+ => 4 CO2 + Coproporphyrinogen I | cytosol | 4.1.1.37 | C381_RS16785 | -

Genes: C381_RS18340, C381_RS19525, C381_RS03405, C381_RS19280, C381_RS16520, C381_RS18980, WP_000026078.1, C381_RS16525, C381_RS18820, WP_001275892.1, C381_RS16785